One subsystem of 43771.9 (emmamglass/PATHGENN), a genome-scale metabolic model of Corynebacterium urealyticum: 12 reactions and 10 genes.
The model file names no subsystems; reactions are grouped by the subsystem or pathway that their identifiers have in BiGG, VMH, KEGG or MetaCyc, so a group may be only a fragment of its pathway.
Identifiers like cur:cu0754 are KEGG genes, often of other species, which seem to stand in for this genome's matching genes.

- 2 Pyruvate + H+ => CO2 + ALCTT in the cytosol. Acetolactate Synthase (EC 2.2.1.6), encoded by cur:cu0754 or cur:cu0753.
- ALCTT + NADPH + H+ <=> 2,3-Dihydroxy-isovalerate + NADP in the cytosol. 2,3-Dihydroxy-3-Methylbutanoate:Nadp+ Oxidoreductase (Isomerizing) (EC 1.1.1.86), encoded by cur:cu0755.
- 2,3-Dihydroxy-isovalerate => H2O + 3-Methyl-2-oxobutanoate in the cytosol. 2,3-Dihydroxy-3-methylbutanoate hydro-lyase (EC 4.2.1.9), encoded by cur:cu0750.
- H2O + 3-Methyl-2-oxobutanoate + 5-10-Methylenetetrahydrofolate <=> 2-Dehydropantoate + Tetrahydrofolate in the cytosol. 3-CH3-2-OXOBUTANOATE-OH-CH3-XFER-RXN (EC 2.1.2.11), encoded by cur:cu1294.
- NADP + Pantoate <=> NADPH + H+ + 2-Dehydropantoate in the cytosol. (R)-Pantoate:NADP+ 2-oxidoreductase (EC 1.1.1.169), encoded by cur:cu1284.
- Pantetheine + ATP <=> Phosphopantetheine + ADP + H+ in the cytosol. ATP:pantothenate 4'-phosphotransferase (EC 2.7.1.33, 2.7.1.34), encoded by cur:cu0603.
- Phosphopantetheine + ATP => Dephospho-CoA + PPi in the cytosol. Pantetheine-Phosphate Adenylyltransferase (EC 2.7.7.3), encoded by cur:cu0785.
- ATP + Dephospho-CoA => ADP + CoA + H+ in the cytosol. Dephospho-Coa Kinase (EC 2.7.1.24), encoded by cur:cu1132.
- ATP + PAN <=> ADP + H+ + 4-phosphopantothenate in the cytosol. ATP:pantothenate 4'-phosphotransferase (EC 2.7.1.33), encoded by cur:cu0603.
- 4-phosphopantothenate + CTP + L-Cysteine => PPi + CMP + 2 H+ + (R)-4'-Phosphopantothenoyl-L-cysteine in the cytosol. (R)-4'-Phosphopantothenate:L-Cysteine Ligase (EC 6.3.2.5), encoded by cur:cu0974.
- (R)-4'-Phosphopantothenoyl-L-cysteine + H+ => CO2 + Phosphopantetheine in the cytosol. N-[(R)-4'-Phosphopantothenoyl]-L-cysteine carboxy-lyase (EC 4.1.1.36), encoded by cur:cu0974.
- N-Pantothenoylcysteine + ATP <=> ADP + H+ + (R)-4'-Phosphopantothenoyl-L-cysteine in the cytosol. ATP:pantothenate 4'-phosphotransferase (EC 2.7.1.33), encoded by cur:cu0603.

Subsystem: Pantothenate and CoA biosynthesis